877415.0 (lanl/friendlyNets): Biotin metabolism
Organism: Erysipelotrichaceae bacterium NK3D112
4 reactions and 1 gene.
The model file names no subsystems; reactions are grouped by the subsystem or pathway that their identifiers have in BiGG, VMH, KEGG or MetaCyc, so a group may be only a fragment of its pathway.

1. Biotin:CoA ligase (AMP-forming), EC 6.2.1.11, 6.3.4.10, 6.3.4.11
   BIOT + ATP → PPi + Biotinyl-5-AMP  (cytosol)
   Genes: MCR4634509.1

2. Biotinyl-5'-AMP:apo-[carboxylase] ligase (AMP-forming), EC 6.3.4.10, 6.3.4.11, 6.3.4.15
   Biotinyl-5-AMP + Apo-[carboxylase] ⇌ AMP + H+ + Holo-[carboxylase]  (cytosol)
   Genes: MCR4634509.1

3. S-Adenosyl-L-methionine:8-amino-7-oxononanoate aminotransferase, EC 2.6.1.62
   8-Amino-7-oxononanoate + S-Adenosyl-L-methionine → 7-8-Diaminononanoate + S-Adenosyl-4-methylthio-2-oxobutanoate  (cytosol)

4. 7,8-Diaminononanoate:carbon-dioxide cyclo-ligase, EC 6.3.3.3
   ATP + CO2 + 7-8-Diaminononanoate → ADP + Phosphate + 3 H+ + Dethiobiotin  (cytosol)